cholesterol degradation to androstenedione II (cholesterol dehydrogenase) in an organism or community that the file does not name
Subsystem of MAG1 (Sahak212/metabolic_models), a genome-scale metabolic model of an organism or community that the file does not name. It holds 22 reactions and 1 gene.

- CoA + 3-Oxoadipyl-CoA -> Acetyl-CoA + Succinyl-CoA in the cytosol. Succinyl-CoA:acetyl-CoA C-acyltransferase (EC 2.3.1.16), encoded by gnl_Prokka_MAG1_2_891687_890530.
- Acetyl-CoA + Propionyl-CoA <-> CoA + 2-Methylacetoacetyl-CoA in the cytosol. acetyl-CoA:propanoyl-CoA 2-C-acetyltransferase (EC 2.3.1.16), encoded by gnl_Prokka_MAG1_2_891687_890530.
- Acetyl-CoA + Butyryl-CoA <-> CoA + 3-Oxohexanoyl-CoA in the cytosol. butanoyl-CoA:acetyl-CoA C-butanoyltransferase (EC 2.3.1.16), encoded by gnl_Prokka_MAG1_2_891687_890530.
- Acetyl-CoA + Octanoyl-CoA <-> CoA + 3-Oxodecanoyl-CoA in the cytosol. Octanoyl-CoA:acetyl-CoA C-acyltransferase (EC 2.3.1.16), encoded by gnl_Prokka_MAG1_2_891687_890530.
- Acetyl-CoA + Myristoyl-CoA <-> CoA + 3-Oxopalmitoyl-CoA in the cytosol. myristoyl-CoA:acetylCoA C-myristoyltransferase (EC 2.3.1.16), encoded by gnl_Prokka_MAG1_2_891687_890530.
- Acetyl-CoA + Decanoyl-CoA <-> CoA + 3-Oxododecanoyl-CoA in the cytosol. Decanoyl-CoA:acetyl-CoA C-acyltransferase (EC 2.3.1.16), encoded by gnl_Prokka_MAG1_2_891687_890530.
- Acetyl-CoA + Hexanoyl-CoA <-> CoA + 3-Oxooctanoyl-CoA in the cytosol. Hexanoyl-CoA:acetyl-CoA C-acyltransferase (EC 2.3.1.16), encoded by gnl_Prokka_MAG1_2_891687_890530.
- CoA + Benzoyl acetyl-CoA <-> H+ + Acetyl-CoA + Benzoyl-CoA in the cytosol. rxn03796 (EC 2.3.1.16), encoded by gnl_Prokka_MAG1_2_891687_890530.
- Acetyl-CoA + Acyl-CoA <-> CoA + 3-Oxoacyl-CoA in the cytosol. Acyl-CoA:acetyl-CoA C-acyltransferase (EC 2.3.1.16), encoded by gnl_Prokka_MAG1_2_891687_890530.
- Acetyl-CoA + Lauroyl-CoA <-> CoA + 3-Oxotetradecanoyl-CoA in the cytosol. Lauroyl-CoA:acetyl-CoA C-acyltransferase (EC 2.3.1.16), encoded by gnl_Prokka_MAG1_2_891687_890530.
- Acetyl-CoA + OPC6-CoA <-> CoA + 3-Oxo-OPC8-CoA in the cytosol. rxn07681 (EC 2.3.1.16), encoded by gnl_Prokka_MAG1_2_891687_890530.
- Acetyl-CoA + OPC4-CoA <-> CoA + 3-Oxo-OPC6-CoA in the cytosol. rxn07685 (EC 2.3.1.16), encoded by gnl_Prokka_MAG1_2_891687_890530.
- Acetyl-CoA + (+)-7-Isojasmonic acid CoA <-> CoA + 3-Oxo-OPC4-CoA in the cytosol. rxn07689 (EC 2.3.1.16), encoded by gnl_Prokka_MAG1_2_891687_890530.
- Acetyl-CoA + (4Z,7Z,10Z,13Z,16Z,19Z)-Docosahexaenoyl-CoA <-> CoA + (6Z,9Z,12Z,15Z,18Z,21Z)-3-Oxotetracosahexa-6,9,12,15,18,21-enoyl-CoA in the cytosol. rxn07727 (EC 2.3.1.16), encoded by gnl_Prokka_MAG1_2_891687_890530.
- Acetyl-CoA + (4Z,7Z,10Z,13Z,16Z)-Docosapentaenoyl-CoA <-> CoA + (6Z,9Z,12Z,15Z,18Z)-3-Oxotetracosapenta-6,9,12,15,18-enoyl-CoA in the cytosol. rxn07743 (EC 2.3.1.16), encoded by gnl_Prokka_MAG1_2_891687_890530.
- CoA + 7-Methyl-3-oxo-6-octenoyl-CoA <-> Acetyl-CoA + 5-Methylhex-4-enoyl-CoA in the cytosol. 7-methyl-3-oxo-6-octenoyl-CoA:acetyl-CoA C-acyltransferase (EC 2.3.1.16), encoded by gnl_Prokka_MAG1_2_891687_890530.
- CoA + 5-Methyl-3-oxo-4-hexenoyl-CoA <-> H+ + Acetyl-CoA + Dimethylacryloyl-CoA in the cytosol. 3-methylcrotonyl-CoA:acetyl-CoA C-acyltransferase (EC 2.3.1.16), encoded by gnl_Prokka_MAG1_2_891687_890530.
- CoA + 3-Oxostearoyl-CoA -> H+ + Acetyl-CoA + Palmitoyl-CoA in the cytosol. 3-ketoacyl-CoA thiolase (EC 2.3.1.16), encoded by gnl_Prokka_MAG1_2_891687_890530.
- Propionyl-CoA + Choloyl-CoA <-> CoA + 3alpha,7alpha,12alpha-Trihydroxy-5beta-24-oxocholestanoyl-CoA in the cytosol. 3alpha,7alpha,12alpha-trihydroxy-5beta-cholanoyl-CoA:propanoyl-CoA C-acyltransferase (EC 2.3.1.176, 2.3.1.154), encoded by gnl_Prokka_MAG1_2_891687_890530.
- CoA + 3alpha,7alpha-Dihydroxy-5beta-24-oxocholestanoyl-CoA -> Propionyl-CoA + Chenodeoxyglycocholoyl-CoA in the cytosol. acetyl-CoA C-acyltransferase, putative / 3-ketoacyl-CoA thiolase, putative (EC 2.3.1.16), encoded by gnl_Prokka_MAG1_2_891687_890530.
- Propionyl-CoA + 4,8,12-Trimethyltridecanoyl-CoA <-> CoA + 3-Oxopristanoyl-CoA in the cytosol. 4,8,12-Trimethyltridecanoyl-CoA:propanoyl-CoA C2-4,8,12-trimethyltridecanoyltransferase (EC 2.3.1.176, 2.3.1.154), encoded by gnl_Prokka_MAG1_2_891687_890530.
- Propionyl-CoA + Chenodeoxycholoyl-CoA <-> CoA + 3alpha,7alpha-Dihydroxy-5beta-24-oxocholestanoyl-CoA in the cytosol. Propanoyl-CoA:acetyl-CoA C-acyltransferase (EC 2.3.1.176, 2.3.1.154), encoded by gnl_Prokka_MAG1_2_891687_890530.